One subsystem of AGORA2 Acinetobacter baumannii Naval 78, a genome-scale metabolic model of Acinetobacter baumannii Naval 78, version 2.01: 3 reactions and 3 genes.

reaction | equation | compartment | EC | gene rule | PMID
maltose O-acetyltransferase | Acetyl-CoA + Maltose <-> Acetyl-maltose + CoA | cytosol | 2.3.1.79 | ACINNAV78_RS08450 | -
alpha,alpha-trehalose-phosphate synthase (UDP-forming) | D-Glucose 6-phosphate + UDPglucose -> H+ + alpha,alpha-Trehalose 6-phosphate + UDP | cytosol | 2.4.1.15 | ACINNAV78_RS16530 | -
trehalose-phosphatase | H2O + alpha,alpha-Trehalose 6-phosphate -> phosphate + Trehalose | cytosol | 3.1.3.12 | ACINNAV78_RS16525 | -

Genes: ACINNAV78_RS08450, ACINNAV78_RS16525, ACINNAV78_RS16530

Subsystem: Starch and sucrose metabolism